Cardiolipin Biosynthesis CL(22:5(7Z,10Z,13Z,16Z,19Z)/18:0/22:5(7Z,10Z,13Z,16Z,19Z)/18:2(9Z,12Z)) (SMP0095539, PW096560)

Organism: Rattus norvegicus
Category: Metabolic

Description:
Cardiolipin (CL) is an important component of the inner mitochondrial membrane where it constitutes about 20% of the total lipid composition. It is essential for the optimal function of numerous enzymes that are involved in mitochondrial energy metabolism (Wikipedia). Cardiolipin biosynthesis occurs mainly in the mitochondria, but there also exists an alternative synthesis route for CDP-diacylglycerol that takes place in the endoplasmic reticulum. This second route may supplement this pathway. All membrane-localized enzymes are coloured dark green in the image. First, dihydroxyacetone phosphate (or glycerone phosphate) from glycolysis is used by the cytosolic enzyme glycerol-3-phosphate dehydrogenase [NAD(+)] to synthesize sn-glycerol 3-phosphate. Second, the mitochondrial outer membrane enzyme glycerol-3-phosphate acyltransferase esterifies an acyl-group to the sn-1 position of sn-glycerol 3-phosphate to form 1-acyl-sn-glycerol 3-phosphate (lysophosphatidic acid or LPA). Third, the enzyme 1-acyl-sn-glycerol-3-phosphate acyltransferase converts LPA into phosphatidic acid (PA or 1,2-diacyl-sn-glycerol 3-phosphate) by esterifying an acyl-group to the sn-2 position of the glycerol backbone. PA is then transferred to the inner mitochondrial membrane to continue cardiolipin synthesis. Fourth, magnesium-dependent phosphatidate cytidylyltransferase catalyzes the conversion of PA into CDP-diacylglycerol. Fifth, CDP-diacylglycerol--glycerol-3-phosphate 3-phosphatidyltransferase synthesizes phosphatidylglycerophosphate (PGP). Sixth, phosphatidylglycerophosphatase and protein-tyrosine phosphatase dephosphorylates PGP to form phosphatidylglycerol (PG). Last, cardiolipin synthase catalyzes the synthesis of cardiolipin by transferring a phosphatidyl group from a second CDP-diacylglycerol to PG. It requires a divalent metal cation cofactor.

Steps:
1. NADH + Dihydroxyacetone phosphate + Hydrogen Ion => NAD + Glycerol 3-phosphate; enzyme: Glycerol-3-phosphate dehydrogenase [NAD(+)], cytoplasmic (Gpd1l)
2. Clupanodonoyl-CoA + Glycerol 3-phosphate => Coenzyme A + LPA(22:5(7Z,10Z,13Z,16Z,19Z)/0:0); enzyme: Glycerol-3-phosphate acyltransferase 2, mitochondrial (Gpat2)
3. Stearoyl-CoA + LPA(22:5(7Z,10Z,13Z,16Z,19Z)/0:0) => Coenzyme A + PA(22:5(7Z,10Z,13Z,16Z,19Z)/18:0); enzyme: 1-acylglycerol-3-phosphate O-acyltransferase 1
4. Transport: PA(22:5(7Z,10Z,13Z,16Z,19Z)/18:0) [Mitochondrial Outer Membrane] => PA(22:5(7Z,10Z,13Z,16Z,19Z)/18:0) [Mitochondrial Inner Membrane]
5. Cytidine triphosphate + PA(22:5(7Z,10Z,13Z,16Z,19Z)/18:0) => CDP-DG(22:5(7Z,10Z,13Z,16Z,19Z)/18:0) + Pyrophosphate; enzyme: Phosphatidate cytidylyltransferase (Cds2); EC 2.7.7.41
6. CDP-DG(22:5(7Z,10Z,13Z,16Z,19Z)/18:0) + Glycerol 3-phosphate => PGP(22:5(7Z,10Z,13Z,16Z,19Z)/18:0) + Cytidine monophosphate; enzyme: CDP-diacylglycerol--glycerol-3-phosphate 3-phosphatidyltransferase (Pgs1); EC 2.7.8.5
7. PGP(22:5(7Z,10Z,13Z,16Z,19Z)/18:0) + Water => PG(22:5(7Z,10Z,13Z,16Z,19Z)/18:0) + Phosphate; enzyme: Phosphatidylglycerophosphatase and protein-tyrosine phosphatase 1 (Ptpmt1)
8. CDP-DG(22:5(7Z,10Z,13Z,16Z,19Z)/18:2(9Z,12Z)) + PG(22:5(7Z,10Z,13Z,16Z,19Z)/18:0) => CL(22:5(7Z,10Z,13Z,16Z,19Z)/18:0/22:5(7Z,10Z,13Z,16Z,19Z)/18:2(9Z,12Z)) + Cytidine monophosphate; enzyme: Cardiolipin synthase (CMP-forming) (Crls1)

Linked pathways:
Glycolysis via Dihydroxyacetone phosphate

Proteins:
Phosphatidate cytidylyltransferase (Cds2, G3V8W2); Phosphatidylglycerophosphatase and protein-tyrosine phosphatase 1 (Ptpmt1, G3V7B6); CDP-diacylglycerol--glycerol-3-phosphate 3-phosphatidyltransferase (Pgs1, D4A5W8); Cardiolipin synthase (CMP-forming) (Crls1, Q5U2V5); Glycerol-3-phosphate dehydrogenase [NAD(+)] (Gpd1l, D3ZAP9); Glycerol-3-phosphate acyltransferase 2, mitochondrial (Gpat2, D3ZI76); 1-acylglycerol-3-phosphate O-acyltransferase 1

Metabolites:
CDP-DG(22:5(7Z,10Z,13Z,16Z,19Z)/18:0); CDP-DG(22:5(7Z,10Z,13Z,16Z,19Z)/18:2(9Z,12Z)); CL(22:5(7Z,10Z,13Z,16Z,19Z)/18:0/22:5(7Z,10Z,13Z,16Z,19Z)/18:2(9Z,12Z)); Clupanodonoyl-CoA; Coenzyme A; Cytidine monophosphate; Cytidine triphosphate; Dihydroxyacetone phosphate; Glycerol 3-phosphate; Hydrogen Ion; LPA(22:5(7Z,10Z,13Z,16Z,19Z)/0:0); NAD; NADH; PA(22:5(7Z,10Z,13Z,16Z,19Z)/18:0); PG(22:5(7Z,10Z,13Z,16Z,19Z)/18:0); PGP(22:5(7Z,10Z,13Z,16Z,19Z)/18:0); Phosphate; Pyrophosphate; Stearoyl-CoA; Water